ROS detoxification in Salmonella enterica subsp enterica serovar Montevideo str 414877
Subsystem of AGORA2 Salmonella enterica subsp enterica serovar Montevideo str 414877, a genome-scale metabolic model of Salmonella enterica subsp enterica serovar Montevideo str 414877, version 2.01. It holds 3 reactions and 8 genes.

- 2 proton + 2 superoxide => Hydrogen peroxide + O2 in the cytosol. Superoxide Dismutase (EC 1.15.1.1), encoded by SEEM877_RS36875 or (SEEM877_RS29305 or WP_000007294.1) or SEEM877_RS29260. KEGG R00275; MetaNetX MNXR104498.
- Hydrogen peroxide + Reduced thioredoxin => 2 Water + Oxidized thioredoxin in the cytosol. hydrogen peroxide reductase (thioredoxin) (EC 1.11.1.7), encoded by SEEM877_RS42145. MetaNetX MNXR84323.
- 2 Hydrogen peroxide => 2 Water + O2 in the cytosol. Hydrogen-Peroxide:Hydrogen-Peroxide Oxidoreductase Ec:1.11.1.6, encoded by (WP_000019096.1 or SEEM877_RS36630 or SEEM877_RS29835) or (SEEM877_RS29835 or SEEM877_RS36630 or WP_000019096.1). MetaNetX MNXR1045.

Genes: SEEM877_RS36875, SEEM877_RS29305, WP_000007294.1, SEEM877_RS29260, SEEM877_RS42145, WP_000019096.1, SEEM877_RS36630, SEEM877_RS29835